Pseudomonas_aeruginosa_PAO1_SEED_model (yw595/SEED): Alanine, aspartate and glutamate metabolism
Organism: Pseudomonas aeruginosa PAO1
15 reactions and 15 genes.
The model file names no subsystems; reactions are grouped by the subsystem or pathway that their identifiers have in BiGG, VMH, KEGG or MetaCyc, so a group may be only a fragment of its pathway.

1. L-Aspartate:2-oxoglutarate aminotransferase, EC 2.6.1.1
   2-Oxoglutarate + L-Aspartate ⇌ L-Glutamate + Oxaloacetate  (cytosol)
   Genes: aruH [PA4976]

2. L-Alanine:2-oxoglutarate aminotransferase, EC 2.6.1.2
   2-Oxoglutarate + L-Alanine ⇌ Pyruvate + L-Glutamate  (cytosol)
   Genes: PA2828

3. 4-Aminobutanoate:2-oxoglutarate aminotransferase, EC 2.6.1.19
   2-Oxoglutarate + GABA ⇌ L-Glutamate + 4-Oxobutanoate  (cytosol)
   Genes: PA0266

4. L-Glutamine:D-fructose-6-phosphate aminotransferase (hexose, EC 2.6.1.16
   L-Glutamine + D-fructose-6-phosphate ⇌ L-Glutamate + D-Glucosamine phosphate  (cytosol)
   Genes: glmS [PA5549]

5. L-Glutamate:ammonia ligase (ADP-forming), EC 6.3.1.2
   ATP + NH3 + L-Glutamate → ADP + Phosphate + L-Glutamine + H+  (cytosol)
   Genes: PA5119,PA0298,PA5508,PA0296,PA3356,PA2040,PA5522

6. L-aspartate:L-glutamine amido-ligase (AMP-forming), EC 6.3.5.4
   H2O + ATP + L-Aspartate + L-Glutamine → PPi + AMP + L-Glutamate + L-Asparagine  (cytosol)
   Genes: PA0051,PA2084,PA3459

7. L-Glutamate:NADP+ oxidoreductase (deaminating), EC 1.4.1.4
   H2O + NADP + L-Glutamate ⇌ NADPH + NH3 + 2-Oxoglutarate + H+  (cytosol)
   Genes: gdhA [PA4588]

8. L-Glutamate:NADP+ oxidoreductase (transaminating), EC 1.4.1.13
   NADP + 2 L-Glutamate ⇌ NADPH + 2-Oxoglutarate + L-Glutamine + H+  (cytosol)
   Genes: PA5036,PA5035

9. L-Glutamine amidohydrolase, EC 3.5.1.38
   H2O + L-Glutamine → NH3 + L-Glutamate  (cytosol)
   Genes: PA1638

10. L-Asparagine amidohydrolase, EC 3.5.1.38
   H2O + L-Asparagine → NH3 + L-Aspartate  (cytosol)
   Genes: PA1337,PA2253

11. L-Citrulline:L-aspartate ligase (AMP-forming), EC 6.3.4.5
   ATP + L-Aspartate + Citrulline ⇌ PPi + AMP + L-Argininosuccinate  (cytosol)
   Genes: argG [PA3525]

12. N-(L-Argininosuccinate) arginie-lyase, EC 4.3.2.1
   L-Argininosuccinate ⇌ L-Arginine + Fumarate  (cytosol)
   Genes: argH [PA5263]

13. L-Aspartate ammonia-lyase, EC 4.3.1.1
   L-Aspartate ⇌ NH3 + Fumarate  (cytosol)
   Genes: aspA [PA5429]

14. Succinate-semialdehyde:NAD+ oxidoreductase, EC 1.2.1.24
   H2O + NAD + 4-Oxobutanoate ⇌ NADH + Succinate + 2 H+  (cytosol)
   Genes: aruD [PA0898]

15. Succinate-semialdehyde:NADP+ oxidoreductase, EC 1.2.1.16, 1.2.1.79
   H2O + NADP + 4-Oxobutanoate ⇌ NADPH + Succinate + 2 H+  (cytosol)
   Genes: gabD [PA0265]